One subsystem of Path2Models BMID000000140907, a genome-scale metabolic model of Pedobacter heparinus (strain ATCC 13125 / DSM 2366 / NCIB 9290): 22 reactions and 35 genes.
The model assigns no subsystems; reactions are grouped by the KEGG pathway of their KEGG reaction, so a group may be only a fragment of its pathway. Arrows are two-way because the pipeline did not curate directions.

- H2O + cis-aconitate(3-) <=> isocitrate(3-) in the intracellular. isocitrate hydro-lyase (cis-aconitate-forming) (EC 4.2.1.3), encoded by Phep_0660.
- H2O + cis-aconitate(3-) <=> citrate in the intracellular. citrate hydro-lyase (cis-aconitate-forming) (EC 4.2.1.3, 4.2.1.4), encoded by Phep_0660 or MetaCyc_GHL9_665_MONOMER.
- H2O + acetyl-CoA(4-) + oxaloacetate <=> H(+) + CoA + citrate in the intracellular. acetyl-CoA:oxaloacetate C-acetyltransferase (thioester-hydrolysing) (EC 2.3.3.1, 2.3.3.3, 4.1.3.7), encoded by Phep_2053 or MetaCyc_GHL9_2074_MONOMER.
- CoA + acetoacetyl-CoA(4-) <=> 2 acetyl-CoA(4-) in the intracellular. Acetyl-CoA:acetyl-CoA C-acetyltransferase (EC 2.3.1.16, 2.3.1.9), encoded by Phep_2901.
- H(+) + L-glutamine zwitterion + ADP + phosphate <=> NH4(+) + ATP + L-glutamate in the intracellular. L-Glutamate:ammonia ligase (ADP-forming) (EC 6.3.1.2), encoded by Phep_2977 or MetaCyc_GHL9_3006_MONOMER.
- 2 H(+) + 2 reduced ferredoxin + 2-oxoglutarate + L-glutamine zwitterion <=> 2 oxidized ferredoxin + 2 L-glutamate in the intracellular. L-glutamate:ferredoxin oxidoreductase (transaminating) (EC 1.4.7.1), encoded by MetaCyc_GHL9_2154_MONOMER.
- glycine + (6S)-5,6,7,8-tetrahydrofolate + NAD(+) <=> NADH(2-) + CO(2) + NH4(+) + (6R)-5,10-methylenetetrahydrofolate in the intracellular. glycine synthase (EC 1.4.4.2, 1.8.1.4, 2.1.2.10), encoded by Phep_3830 or Phep_0406 or MetaCyc_GHL9_3759_MONOMER.
- (6R)-5,10-methylenetetrahydrofolate + H2O + glycine <=> L-serine + (6S)-5,6,7,8-tetrahydrofolate in the intracellular. 5,10-Methylenetetrahydrofolate:glycine hydroxymethyltransferase (EC 2.1.2.1), encoded by Phep_3859 or Phep_0406 or MetaCyc_GHL9_3326_MONOMER or MetaCyc_GHL9_3910_MONOMER.
- L-serine + glyoxylate <=> glycine + 3-hydroxypyruvate in the intracellular. L-Serine:glyoxylate aminotransferase (EC 2.6.1.45), encoded by Phep_3859.
- 3-hydroxypyruvate <=> 2-hydroxy-3-oxopropanoate in the intracellular. hydroxypyruvate aldose-ketose-isomerase (EC 5.3.1.22), encoded by Phep_1136 or Phep_3652.
- H2O + 10-formyltetrahydrofolate(2-) <=> H(+) + formate + (6S)-5,6,7,8-tetrahydrofolate in the intracellular. 10-Formyltetrahydrofolate amidohydrolase (EC 3.5.1.10), encoded by Phep_3999 or MetaCyc_GHL9_4050_MONOMER.
- H(+) + NADH(2-) + oxaloacetate <=> NAD(+) + (S)-malate in the intracellular. (S)-malate:NAD+ oxidoreductase (EC 1.1.1.299, 1.1.1.37, 1.1.1.38), encoded by Phep_0864.
- H(+) + 3-phospho-D-glycerate + ADP <=> D-glycerate + ATP in the intracellular. ATP:(R)-glycerate 3-phosphotransferase (EC 2.7.1.31), encoded by Phep_3045 or MetaCyc_GHL9_3074_MONOMER.
- succinyl-CoA(5-) <=> (R)-methylmalonyl-CoA(5-) in the intracellular. (R)-Methylmalonyl-CoA CoA-carbonylmutase (EC 5.4.99.2), encoded by Phep_1164 or Phep_3607 or Phep_4240.
- (R)-methylmalonyl-CoA(5-) <=> (S)-methylmalonyl-CoA(5-) in the intracellular. Methylmalonyl-CoA epimerase (EC 5.1.99.1), encoded by Phep_1564.
- H(+) + (S)-methylmalonyl-CoA(5-) + ADP + phosphate <=> ATP + bicarbonate + propionyl-CoA(4-) in the intracellular. Propanoyl-CoA:carbon-dioxide ligase (ADP-forming) (EC 6.4.1.3), encoded by Phep_0639.
- pyruvate + glyoxylate <=> 4-hydroxy-2-oxoglutarate(2-) in the intracellular. 4-hydroxy-2-oxoglutarate glyoxylate-lyase (pyruvate-forming) (EC 4.1.1.3, 4.1.2.14, 4.1.3.16), encoded by Phep_2265.
- 2 H(+) + 3-phospho-D-glycerate + 2-phosphonatoglycolate(3-) <=> D-ribulose 1,5-bisphosphate(4-) + dioxygen in the intracellular. D-Ribulose 1,5-bisphosphate oxygenase (EC 4.1.1.-, 4.1.1.39), encoded by Phep_2747 or Phep_2950.
- 2 H2O + dioxygen <=> 2 hydrogen peroxide in the intracellular. hydrogen-peroxide:hydrogen-peroxide oxidoreductase (EC 1.11.1.21, 1.11.1.6), encoded by Phep_3261 or MetaCyc_GHL9_1535_MONOMER or MetaCyc_GHL9_3297_MONOMER.
- H2O + 2-phosphonatoglycolate(3-) <=> glycolate + phosphate in the intracellular. 2-Phosphoglycolate phosphohydrolase (EC 3.1.3.18), encoded by Phep_1975.
- H2O + crotonoyl-CoA(4-) <=> (R)-3-hydroxybutanoyl-CoA(4-) in the intracellular. (3R)-3-Hydroxybutanoyl-CoA hydro-lyase (EC 1.1.1.36, 4.2.1.55), encoded by Phep_4239 or MetaCyc_GHL9_4292_MONOMER.
- (2S)-ethylmalonyl-CoA <=> (S)-ethylmalonyl-CoA in the intracellular. (2S)-ethylmalonyl-CoA epimerase (EC 5.1.99.1), encoded by Phep_1564.

Genes: Phep_0660, MetaCyc_GHL9_665_MONOMER, Phep_2053, MetaCyc_GHL9_2074_MONOMER, Phep_0864, Phep_2901, Phep_2977, MetaCyc_GHL9_3006_MONOMER, Phep_3045, MetaCyc_GHL9_3074_MONOMER, Phep_3859, Phep_0406, MetaCyc_GHL9_3326_MONOMER, MetaCyc_GHL9_3910_MONOMER, Phep_1164, Phep_3607, Phep_4240, Phep_1564, Phep_0639, Phep_1136, Phep_3652, Phep_2265, Phep_3999, MetaCyc_GHL9_4050_MONOMER, Phep_2747, Phep_2950, Phep_1975, Phep_4239, MetaCyc_GHL9_4292_MONOMER, Phep_3830, MetaCyc_GHL9_3759_MONOMER, Phep_3261, MetaCyc_GHL9_1535_MONOMER, MetaCyc_GHL9_3297_MONOMER, MetaCyc_GHL9_2154_MONOMER

Subsystem: Glyoxylate and dicarboxylate metabolism